# Carbon metabolism - Arthrobacter koreensis
KEGG pathway ako01200
Organism: Arthrobacter koreensis (Prokaryotes > Bacteria > Actinomycetota > Arthrobacter)
Projected from a reference pathway through KEGG orthologs, so not all of it need apply to this organism.
Only part of this genome's gene assignments is listed here.
Class: Pathway map

[Glycolysis (Embden-Meyerhof pathway), glucose => pyruvate (module M00001, complete in this genome)]
(1) alpha-D-Glucose => alpha-D-Glucose 6-phosphate. ATP + alpha-D-Glucose <=> ADP + alpha-D-Glucose 6-phosphate (R01786, EC 2.7.1.2). Catalysed by glucokinase: N9A08_01670, N9A08_06555. Alternatively: Polyphosphate + alpha-D-Glucose <=> Polyphosphate + alpha-D-Glucose 6-phosphate (R02189, EC 2.7.1.63). Catalysed by polyphosphate glucokinase: N9A08_06730.
(2) alpha-D-Glucose 6-phosphate <=> D-Fructose 6-phosphate. Reaction R13199.
(3) D-Fructose 6-phosphate => D-Fructose 1,6-bisphosphate. ATP + D-Fructose 6-phosphate <=> ADP + D-Fructose 1,6-bisphosphate (R00756, EC 2.7.1.11). Catalysed by ATP-dependent phosphofructokinase / diphosphate-dependent phosphofructokinase: N9A08_12515.
(4) D-Fructose 1,6-bisphosphate <=> Glycerone phosphate + D-Glyceraldehyde 3-phosphate (R01068, EC 4.1.2.13). Catalysed by fructose-bisphosphate aldolase, class II: fbaA (N9A08_00855).
(5) Glycerone phosphate <=> D-Glyceraldehyde 3-phosphate. D-Glyceraldehyde 3-phosphate <=> Glycerone phosphate (R01015, EC 5.3.1.1). Catalysed by triosephosphate isomerase (TIM): tpiA (N9A08_08030).
(6) D-Glyceraldehyde 3-phosphate <=> 3-Phospho-D-glyceroyl phosphate. D-Glyceraldehyde 3-phosphate + Orthophosphate + NAD+ <=> 3-Phospho-D-glyceroyl phosphate + NADH + H+ (R01061, EC 1.2.1.12). Catalysed by glyceraldehyde 3-phosphate dehydrogenase (phosphorylating): N9A08_09760.
(7) 3-Phospho-D-glyceroyl phosphate <=> 3-Phospho-D-glycerate. Reaction R01512.
(8) 3-Phospho-D-glycerate <=> 2-Phospho-D-glycerate. Reaction R01518.
(9) 2-Phospho-D-glycerate <=> Phosphoenolpyruvate. 2-Phospho-D-glycerate <=> Phosphoenolpyruvate + H2O (R00658, EC 4.2.1.11). Catalysed by enolase 1/2/3: eno (N9A08_04650).
(10) Phosphoenolpyruvate => Pyruvate. ATP + Pyruvate <=> ADP + Phosphoenolpyruvate (R00200, EC 2.7.1.40). Catalysed by pyruvate kinase: pyk (N9A08_07465).

[Pentose phosphate pathway, oxidative phase, glucose-6P => ribulose-5P (module M00006, complete in this genome)]
(1) beta-D-Glucose 6-phosphate => D-Glucono-1,5-lactone 6-phosphate. beta-D-Glucose 6-phosphate + NADP+ <=> D-Glucono-1,5-lactone 6-phosphate + NADPH + H+ (R02736, EC 1.1.1.363, 1.1.1.49). Catalysed by glucose-6-phosphate 1-dehydrogenase: zwf (N9A08_08050). Alternatively: beta-D-Glucose 6-phosphate + NAD+ <=> D-Glucono-1,5-lactone 6-phosphate + NADH + H+ (R10907, EC 1.1.1.363). Catalysed by glucose-6-phosphate 1-dehydrogenase: zwf.
(2) D-Glucono-1,5-lactone 6-phosphate => 6-Phospho-D-gluconate. D-Glucono-1,5-lactone 6-phosphate + H2O <=> 6-Phospho-D-gluconate (R02035, EC 3.1.1.31). Catalysed by 6-phosphogluconolactonase: pgl (N9A08_08040).
(3) 6-Phospho-D-gluconate => D-Ribulose 5-phosphate. 6-Phospho-D-gluconate + NADP+ <=> D-Ribulose 5-phosphate + CO2 + NADPH + H+ (R01528, EC 1.1.1.44). Catalysed by 6-phosphogluconate dehydrogenase: gnd (N9A08_00015), gndA (N9A08_09810). Alternatively: 6-Phospho-D-gluconate + NAD+ <=> D-Ribulose 5-phosphate + CO2 + NADH + H+ (R10221, EC 1.1.1.343). Catalysed by 6-phosphogluconate dehydrogenase: gnd, gndA.

[Pentose phosphate pathway, non-oxidative phase, fructose-6P => ribose-5P (module M00007, complete in this genome)]
(1) D-Fructose 6-phosphate + D-Glyceraldehyde 3-phosphate <=> D-Erythrose 4-phosphate + D-Xylulose 5-phosphate (R01067, EC 2.2.1.1). Catalysed by transketolase: tkt (N9A08_08065).
(2) D-Erythrose 4-phosphate + D-Fructose 6-phosphate <=> Sedoheptulose 7-phosphate + D-Glyceraldehyde 3-phosphate. Sedoheptulose 7-phosphate + D-Glyceraldehyde 3-phosphate <=> D-Erythrose 4-phosphate + D-Fructose 6-phosphate (R08575, EC 2.2.1.2). Catalysed by transaldolase: tal (N9A08_08060).
(3) Sedoheptulose 7-phosphate + D-Glyceraldehyde 3-phosphate <=> D-Ribose 5-phosphate + D-Xylulose 5-phosphate (R01641, EC 2.2.1.1). Catalysed by transketolase: tkt.
(4) D-Xylulose 5-phosphate <=> D-Ribulose 5-phosphate. D-Ribulose 5-phosphate <=> D-Xylulose 5-phosphate (R01529, EC 5.1.3.1). Catalysed by ribulose-phosphate 3-epimerase: rpe (N9A08_07335).
(5) D-Ribulose 5-phosphate <=> D-Ribose 5-phosphate. D-Ribose 5-phosphate <=> D-Ribulose 5-phosphate (R01056, EC 5.3.1.6). Catalysed by ribose 5-phosphate isomerase B: N9A08_09630.

[Glycine cleavage system (module M00621, complete in this genome)]
(1) Glycine + Lipoylprotein <=> [Protein]-S8-aminomethyldihydrolipoyllysine + CO2 (R03425, EC 1.4.4.2). Catalysed by glycine cleavage system P protein (glycine dehydrogenase): gcvP (N9A08_15555).
(2) [Protein]-S8-aminomethyldihydrolipoyllysine + Tetrahydrofolate <=> Dihydrolipoylprotein + 5,10-Methylenetetrahydrofolate + Ammonia (R04125, EC 2.1.2.10). Catalysed by glycine cleavage system T protein (aminomethyltransferase): gcvT (N9A08_15550).
(3) Dihydrolipoylprotein => Lipoylprotein. Dihydrolipoylprotein + NAD+ <=> Lipoylprotein + NADH + H+ (R03815, EC 1.8.1.4). Catalysed by dihydrolipoyl dehydrogenase: lpdA (N9A08_06840), lpdA (N9A08_07765).
(4) From the substrate of step 2: Glycine + Tetrahydrofolate => Ammonia + 5,10-Methylenetetrahydrofolate. Glycine + Tetrahydrofolate + NAD+ <=> 5,10-Methylenetetrahydrofolate + Ammonia + CO2 + NADH + H+ (R01221, EC 1.4.1.27). Catalysed by glycine cleavage system P protein (glycine dehydrogenase): gcvP; dihydrolipoyl dehydrogenase: lpdA; glycine cleavage system T protein (aminomethyltransferase): gcvT; glycine cleavage system H protein: gcvH (N9A08_15545).

[Serine biosynthesis, glycerate-3P => serine (module M00020, complete in this genome)]
(1) 3-Phospho-D-glycerate => 3-Phosphonooxypyruvate. 3-Phospho-D-glycerate + NAD+ <=> 3-Phosphonooxypyruvate + NADH + H+ (R01513, EC 1.1.1.95). Catalysed by D-3-phosphoglycerate dehydrogenase / 2-oxoglutarate reductase: serA (N9A08_10305).
(2) 3-Phosphonooxypyruvate => O-Phospho-L-serine. O-Phospho-L-serine + 2-Oxoglutarate <=> 3-Phosphonooxypyruvate + L-Glutamate (R04173, EC 2.6.1.52). Catalysed by phosphoserine aminotransferase: serC (N9A08_02985).
(3) O-Phospho-L-serine => L-Serine. O-Phospho-L-serine + H2O <=> L-Serine + Orthophosphate (R00582, EC 3.1.3.3). Catalysed by phosphoserine phosphatase: serB (N9A08_08160).

[Cysteine biosynthesis, serine => cysteine (module M00021, complete in this genome)]
(1) L-Serine => O-Acetyl-L-serine. L-Serine + Acetyl-CoA <=> O-Acetyl-L-serine + CoA (R00586, EC 2.3.1.30). Catalysed by serine O-acetyltransferase: cysE (N9A08_09805).
(2) O-Acetyl-L-serine + Hydrogen sulfide => L-Cysteine. O-Acetyl-L-serine + Hydrogen sulfide <=> L-Cysteine + Acetate (R00897, EC 2.5.1.47). Catalysed by cysteine synthase: cysK (N9A08_09800).

[Reductive pentose phosphate cycle (Calvin cycle) (module M00165, partly present)]
(1) CO2 + D-Ribulose 1,5-bisphosphate => 3-Phospho-D-glycerate. Reaction R00024.
(2) 3-Phospho-D-glycerate <=> 3-Phospho-D-glyceroyl phosphate. Reaction R01512.
(3) 3-Phospho-D-glyceroyl phosphate <=> D-Glyceraldehyde 3-phosphate. Reaction R01061 (N9A08_09760), as in step 6 of module M00001.
(4) D-Glyceraldehyde 3-phosphate <=> Glycerone phosphate. Reaction R01015 (tpiA), as in step 5 of module M00001.
(5) D-Glyceraldehyde 3-phosphate + Glycerone phosphate <=> D-Fructose 1,6-bisphosphate. Reaction R01068 (fbaA), as in step 4 of module M00001.
(6) D-Fructose 1,6-bisphosphate => D-Fructose 6-phosphate. D-Fructose 1,6-bisphosphate + H2O <=> D-Fructose 6-phosphate + Orthophosphate (R00762, EC 3.1.3.11). Catalysed by fructose-1,6-bisphosphatase II: glpX (N9A08_04825).
(7) D-Fructose 6-phosphate + D-Glyceraldehyde 3-phosphate <=> D-Erythrose 4-phosphate + D-Xylulose 5-phosphate. Reaction R01067 (tkt), as in step 1 of module M00007.
(8) D-Erythrose 4-phosphate + Glycerone phosphate => Sedoheptulose 1,7-bisphosphate. Sedoheptulose 1,7-bisphosphate <=> Glycerone phosphate + D-Erythrose 4-phosphate (R01829, EC 4.1.2.13). Catalysed by fructose-bisphosphate aldolase, class II: fbaA.
(9) From the product of step 7: D-Erythrose 4-phosphate + D-Fructose 6-phosphate <=> Sedoheptulose 7-phosphate + D-Glyceraldehyde 3-phosphate. Reaction R08575 (tal), as in step 2 of module M00007.
(10) From the product of step 8: Sedoheptulose 1,7-bisphosphate => Sedoheptulose 7-phosphate. Reaction R01845.
(11) Sedoheptulose 7-phosphate + D-Glyceraldehyde 3-phosphate <=> D-Ribose 5-phosphate + D-Xylulose 5-phosphate. Reaction R01641 (tkt), as in step 3 of module M00007.
(12) D-Ribose 5-phosphate <=> D-Ribulose 5-phosphate. Reaction R01056 (N9A08_09630), as in step 5 of module M00007.
(13) From the product of step 11: D-Xylulose 5-phosphate <=> D-Ribulose 5-phosphate. Reaction R01529 (rpe), as in step 4 of module M00007.
(14) D-Ribulose 5-phosphate => D-Ribulose 1,5-bisphosphate. Reaction R01523.

[Further reactions]
  Acetyl-CoA => Malonyl-CoA. ATP + Acetyl-CoA + HCO3- <=> ADP + Orthophosphate + Malonyl-CoA (R00742, EC 6.4.1.2). Catalysed by acetyl-CoA/propionyl-CoA/long-chain acyl-CoA carboxylase, biotin carboxylase, biotin carboxyl carrier protein: N9A08_03555.
  Propanoyl-CoA => (S)-Methylmalonyl-CoA. ATP + Propanoyl-CoA + HCO3- <=> ADP + Orthophosphate + (S)-Methylmalonyl-CoA (R01859, EC 6.4.1.3). Catalysed by acetyl-CoA/propionyl-CoA/long-chain acyl-CoA carboxylase, biotin carboxylase, biotin carboxyl carrier protein: N9A08_03555.
  Succinate <=> Fumarate. Quinone + Succinate <=> Hydroquinone + Fumarate (R02164, EC 1.3.5.1). Catalysed by succinate dehydrogenase flavoprotein subunit: sdhA (N9A08_04580); succinate dehydrogenase iron-sulfur subunit: N9A08_04575; succinate dehydrogenase cytochrome b subunit: sdhC (N9A08_04590).
  Acetoacetyl-CoA <=> Acetyl-CoA. 2 Acetyl-CoA <=> CoA + Acetoacetyl-CoA (R00238, EC 2.3.1.9). Catalysed by acetyl-CoA C-acetyltransferase: N9A08_12435.
  Succinate <=> Succinyl-CoA. ATP + Succinate + CoA <=> ADP + Orthophosphate + Succinyl-CoA (R00405, EC 6.2.1.5). Catalysed by succinyl-CoA synthetase alpha subunit: sucD (N9A08_03085); succinyl-CoA synthetase beta subunit: sucC (N9A08_03080).
  Hydrogen peroxide => Oxygen. 2 Hydrogen peroxide <=> Oxygen + 2 H2O (R00009, EC 1.11.1.6). Catalysed by catalase: N9A08_04360.
  Glycine => L-Serine. 5,10-Methylenetetrahydrofolate + Glycine + H2O <=> Tetrahydrofolate + L-Serine (R00945, EC 2.1.2.1). Catalysed by glycine hydroxymethyltransferase: N9A08_15540.
  Acetyl phosphate <=> Acetyl-CoA. Acetyl-CoA + Orthophosphate <=> CoA + Acetyl phosphate (R00230, EC 2.3.1.8). Catalysed by phosphate acetyltransferase: pta (N9A08_00720).
  Acetate => Acetyl-CoA. ATP + Acetate + CoA <=> AMP + Diphosphate + Acetyl-CoA (R00235, EC 6.2.1.1). Catalysed by acetyl-CoA synthetase: acs (N9A08_00940), acs (N9A08_13765).
  Formate + Tetrahydrofolate => 10-Formyltetrahydrofolate. Tetrahydrofolate + Formate + ATP <=> ADP + Orthophosphate + 10-Formyltetrahydrofolate (R00943, EC 6.3.4.3). Catalysed by formate--tetrahydrofolate ligase: N9A08_16135.
  3-Oxopropanoate => Acetyl-CoA. 3-Oxopropanoate + CoA + NAD+ <=> Acetyl-CoA + CO2 + NADH + H+ (R00705, EC 1.2.1.18, 1.2.1.27). Catalysed by malonate-semialdehyde dehydrogenase (acetylating) / methylmalonate-semialdehyde dehydrogenase: N9A08_03190.
  3-Oxopropanoate => Acetyl-CoA. 3-Oxopropanoate + CoA + NADP+ <=> Acetyl-CoA + CO2 + NADPH + H+ (R00706, EC 1.2.1.18). Catalysed by malonate-semialdehyde dehydrogenase (acetylating) / methylmalonate-semialdehyde dehydrogenase: N9A08_03190.
  Citrate <=> Isocitrate (R01324, EC 4.2.1.3). Catalysed by aconitate hydratase A / 2-methylisocitrate dehydratase: acnA (N9A08_07005).
  (Z)-But-2-ene-1,2,3-tricarboxylate <=> (2S,3R)-3-Hydroxybutane-1,2,3-tricarboxylate. (2S,3R)-3-Hydroxybutane-1,2,3-tricarboxylate <=> (Z)-But-2-ene-1,2,3-tricarboxylate + H2O (R04425, EC 4.2.1.99). Catalysed by aconitate hydratase A / 2-methylisocitrate dehydratase: acnA.
  Isocitrate => Glyoxylate. Isocitrate <=> Succinate + Glyoxylate (R00479, EC 4.1.3.1). Catalysed by isocitrate/methylisocitrate lyase: aceA (N9A08_01800).
  (S)-Malate <=> Acetyl-CoA + Glyoxylate. (S)-Malate + CoA <=> Acetyl-CoA + H2O + Glyoxylate (R00472, EC 2.3.3.9). Catalysed by malate synthase: aceB (N9A08_01795), aceB (N9A08_15595).
  Pyruvate => Acetyl-CoA. Pyruvate + CoA + NAD+ <=> Acetyl-CoA + CO2 + NADH + H+ (R00209, EC 1.2.1.104). Catalysed by pyruvate dehydrogenase E1 component: aceE (N9A08_09850), aceE (N9A08_14425); dihydrolipoyl dehydrogenase: lpdA; pyruvate dehydrogenase E2 component (dihydrolipoyllysine-residue acetyltransferase): sucB (N9A08_06835).
  2-Oxoglutarate => Succinyl-CoA. 2-Oxoglutarate + CoA + NAD+ <=> Succinyl-CoA + CO2 + NADH + H+ (R08549, EC 1.2.1.105). Catalysed by dihydrolipoyl dehydrogenase: lpdA; multifunctional 2-oxoglutarate metabolism enzyme: N9A08_10875.
  L-Serine => Ammonia + Pyruvate. L-Serine <=> Pyruvate + Ammonia (R00220, EC 4.3.1.19). Catalysed by threonine dehydratase: ilvA (N9A08_04730).
  D-Gluconic acid => 6-Phospho-D-gluconate. ATP + D-Gluconic acid <=> ADP + 6-Phospho-D-gluconate (R01737, EC 2.7.1.12). Catalysed by gluconokinase: N9A08_03370.
  Formaldehyde => Formate. Formaldehyde + NAD+ + H2O <=> Formate + NADH + H+ (R00604, EC 1.2.1.46). Catalysed by glutathione-independent formaldehyde dehydrogenase: fdhA (N9A08_12720).

[Other genes on the map]
  prpB (N9A08_06400): methylisocitrate lyase [K03417; EC 4.1.3.30]

[Modules complete in this genome]
  Serine biosynthesis, glycerate-3P => serine (M00020)
  Cysteine biosynthesis, serine => cysteine (M00021)
  Citrate cycle, first carbon oxidation, oxaloacetate => 2-oxoglutarate (M00010)
  Citrate cycle, second carbon oxidation, 2-oxoglutarate => oxaloacetate (M00011)
  Glycolysis, core module involving three-carbon compounds (M00002)
  Pentose phosphate pathway, oxidative phase, glucose-6P => ribulose-5P (M00006)
  Glycolysis (Embden-Meyerhof pathway), glucose => pyruvate (M00001)
  Pentose phosphate pathway, non-oxidative phase, fructose-6P => ribose-5P (M00007)
  Glycine cleavage system (M00621)
  Phosphate acetyltransferase-acetate kinase pathway, acetyl-CoA => acetate (M00579)
  Pyruvate oxidation, pyruvate => acetyl-CoA (M00307)
  Methylcitrate cycle (M00982)
